Oleispira_sp_MAG_01_testmultiplegenomes (TheMEMOLab/SalmonMicrobialGenomeAtlas_SMGA): Pantothenate and CoA biosynthesis
Organism: an organism or community that the file does not name
13 reactions and 10 genes.
The model file names no subsystems; reactions are grouped by the subsystem or pathway that their identifiers have in BiGG, VMH, KEGG or MetaCyc, so a group may be only a fragment of its pathway.

- NADP+ + pant_R <-> H+ + NADPH + 2-Dehydropantoate in the cytosol. Pantoate NADP plus 2 oxidoreductase (EC 1.1.1.169), encoded by Oleispira_sp._MAG_01__testmultiplegenomes.RAST.CDS.3366.
- H2O + 5,10-Methylenetetrahydrofolate + 3-Methyl-2-oxobutanoate <-> 5,6,7,8-Tetrahydrofolate + 2-Dehydropantoate in the cytosol. 5 10 Methylenetetrahydrofolate 3 methyl 2 oxobutanoate hydroxymethyltransferase (EC 2.1.2.11), encoded by Oleispira_sp._MAG_01__testmultiplegenomes.RAST.CDS.1880.
- ATP + Pantetheine -> H+ + ADP + Pantetheine 4'-phosphate in the cytosol. ATP pantothenate 4 phosphotransferase (EC 2.7.1.33, 2.7.1.34), encoded by Oleispira_sp._MAG_01__testmultiplegenomes.RAST.CDS.938.
- ATP + Pantetheine 4'-phosphate -> Diphosphate + Dephospho-CoA in the cytosol. ATP pantetheine 4 phosphate adenylyltransferase (EC 2.7.7.3), encoded by Oleispira_sp._MAG_01__testmultiplegenomes.RAST.CDS.984.
- ATP + Dephospho-CoA -> H+ + ADP + CoA in the cytosol. ATP dephospho CoA 3 phosphotransferase (EC 2.7.1.24), encoded by Oleispira_sp._MAG_01__testmultiplegenomes.RAST.CDS.2415.
- H+ + NADPH + alac_S <-> NADP+ + (R)-2,3-Dihydroxy-3-methylbutanoate in the cytosol. 2 3 Dihydroxy 3 methylbutanoate NADP plus oxidoreductase isomerizing (EC 1.1.1.86), encoded by Oleispira_sp._MAG_01__testmultiplegenomes.RAST.CDS.1200 or Oleispira_sp._MAG_01__testmultiplegenomes.RAST.CDS.523.
- (R)-2,3-Dihydroxy-3-methylbutanoate -> H2O + 3-Methyl-2-oxobutanoate in the cytosol. 2 3 Dihydroxy 3 methylbutanoate hydro lyase (EC 4.2.1.9), encoded by Oleispira_sp._MAG_01__testmultiplegenomes.RAST.CDS.393.
- ATP + N-[(R)-pantothenoyl]-L-cysteinate -> H+ + ADP + N-((R)-4-Phosphopantothenoyl)-L-cysteine in the cytosol. ATP pantothenate 4 phosphotransferase (EC 2.7.1.33), encoded by Oleispira_sp._MAG_01__testmultiplegenomes.RAST.CDS.938.
- H+ + N-((R)-4-Phosphopantothenoyl)-L-cysteine -> CO2 + Pantetheine 4'-phosphate in the cytosol. N R 4 Phosphopantothenoyl L cysteine carboxy lyase (EC 4.1.1.36), encoded by Oleispira_sp._MAG_01__testmultiplegenomes.RAST.CDS.2121.
- CoA + Apoprotein <-> Adenosine 3',5'-bisphosphate + ACP in the cytosol. CoA apo acyl carrier protein pantetheinephosphotransferase (EC 2.7.8.-, 2.7.8.7), encoded by Oleispira_sp._MAG_01__testmultiplegenomes.RAST.CDS.1336.
- ATP + pnto_R -> H+ + ADP + D-4'-Phosphopantothenate in the cytosol. ATP pantothenate 4 phosphotransferase (EC 2.7.1.33), encoded by Oleispira_sp._MAG_01__testmultiplegenomes.RAST.CDS.938.
- CTP + L-Cysteine + D-4'-Phosphopantothenate -> 2 H+ + Diphosphate + CMP + N-((R)-4-Phosphopantothenoyl)-L-cysteine in the cytosol. 4 Phosphopantothenate L cysteine ligase (EC 6.3.2.5), encoded by Oleispira_sp._MAG_01__testmultiplegenomes.RAST.CDS.2121.
- ATP + L-Cysteine + D-4'-Phosphopantothenate -> 2 H+ + Diphosphate + AMP + N-((R)-4-Phosphopantothenoyl)-L-cysteine in the cytosol. 4 Phosphopantothenate L cysteine ligase (EC 6.3.2.5, 6.3.2.51), encoded by Oleispira_sp._MAG_01__testmultiplegenomes.RAST.CDS.2121.

Genes: Oleispira_sp._MAG_01__testmultiplegenomes.RAST.CDS.2415, Oleispira_sp._MAG_01__testmultiplegenomes.RAST.CDS.393, Oleispira_sp._MAG_01__testmultiplegenomes.RAST.CDS.1880, Oleispira_sp._MAG_01__testmultiplegenomes.RAST.CDS.3366, Oleispira_sp._MAG_01__testmultiplegenomes.RAST.CDS.938, Oleispira_sp._MAG_01__testmultiplegenomes.RAST.CDS.984, Oleispira_sp._MAG_01__testmultiplegenomes.RAST.CDS.1200, Oleispira_sp._MAG_01__testmultiplegenomes.RAST.CDS.523, Oleispira_sp._MAG_01__testmultiplegenomes.RAST.CDS.2121, Oleispira_sp._MAG_01__testmultiplegenomes.RAST.CDS.1336